A KEGG organism pathway
Organism: Pseudolactococcus paracarnosus (Prokaryotes > Bacteria > Bacilli > Pseudolactococcus)
Derived from the reference map by orthology, which does not show that the pathway is active here.

[Reaction sequence 1]
1) D-Fructose 6-phosphate => D-Glucosamine 6-phosphate. L-Glutamine + D-Fructose 6-phosphate <=> L-Glutamate + D-Glucosamine 6-phosphate (R00768, EC 2.6.1.16). Catalysed by glutamine---fructose-6-phosphate transaminase (isomerizing): BHS01_05300.
2) D-Glucosamine 6-phosphate => alpha-D-Glucosamine 1-phosphate. alpha-D-Glucosamine 1-phosphate <=> D-Glucosamine 6-phosphate (R02060, EC 5.4.2.10). Catalysed by phosphoglucosamine mutase: BHS01_08135.
3) alpha-D-Glucosamine 1-phosphate => N-Acetyl-alpha-D-glucosamine 1-phosphate. Acetyl-CoA + alpha-D-Glucosamine 1-phosphate <=> CoA + N-Acetyl-alpha-D-glucosamine 1-phosphate (R05332, EC 2.3.1.157). Catalysed by bifunctional UDP-N-acetylglucosamine pyrophosphorylase / glucosamine-1-phosphate N-acetyltransferase: BHS01_09730.
4) N-Acetyl-alpha-D-glucosamine 1-phosphate => UDP-N-acetyl-alpha-D-glucosamine. UTP + N-Acetyl-alpha-D-glucosamine 1-phosphate <=> Diphosphate + UDP-N-acetyl-alpha-D-glucosamine (R00416, EC 2.7.7.23). Catalysed by bifunctional UDP-N-acetylglucosamine pyrophosphorylase / glucosamine-1-phosphate N-acetyltransferase: BHS01_09730.
5) UDP-N-acetyl-alpha-D-glucosamine => UDP-N-acetyl-3-(1-carboxyvinyl)-D-glucosamine. Phosphoenolpyruvate + UDP-N-acetyl-alpha-D-glucosamine <=> UDP-N-acetyl-3-(1-carboxyvinyl)-D-glucosamine + Orthophosphate (R00660, EC 2.5.1.7). Catalysed by UDP-N-acetylglucosamine 1-carboxyvinyltransferase: BHS01_02880, BHS01_09750.
6) UDP-N-acetyl-3-(1-carboxyvinyl)-D-glucosamine => UDP-N-acetylmuramate. UDP-N-acetylmuramate + NAD+ <=> UDP-N-acetyl-3-(1-carboxyvinyl)-D-glucosamine + NADH + H+ (R03191, EC 1.3.1.98). Catalysed by UDP-N-acetylmuramate dehydrogenase: BHS01_05100. Alternatively: UDP-N-acetylmuramate + NADP+ <=> UDP-N-acetyl-3-(1-carboxyvinyl)-D-glucosamine + NADPH + H+ (R03192, EC 1.3.1.98). Catalysed by UDP-N-acetylmuramate dehydrogenase: BHS01_05100.

[Reaction sequence 2]
1) D-Glucose 1-phosphate => dTDP-glucose. dTTP + D-Glucose 1-phosphate <=> Diphosphate + dTDP-glucose (R02328, EC 2.7.7.24). Catalysed by glucose-1-phosphate thymidylyltransferase: BHS01_10240.
2) dTDP-glucose => dTDP-4-oxo-6-deoxy-D-glucose. dTDP-glucose <=> dTDP-4-oxo-6-deoxy-D-glucose + H2O (R06513, EC 4.2.1.46). Catalysed by dTDP-glucose 4,6-dehydratase: BHS01_10230.
3) dTDP-4-oxo-6-deoxy-D-glucose <=> dTDP-4-dehydro-beta-L-rhamnose (R06514, EC 5.1.3.13). Catalysed by dTDP-4-dehydrorhamnose 3,5-epimerase: BHS01_05160, BHS01_10235.
4) dTDP-4-dehydro-beta-L-rhamnose => dTDP-L-rhamnose. dTDP-L-rhamnose + NADP+ <=> dTDP-4-dehydro-beta-L-rhamnose + NADPH + H+ (R02777, EC 1.1.1.133). Catalysed by dTDP-4-dehydrorhamnose reductase: BHS01_10225.

[Reaction sequence 3]
1) alpha-D-Glucose => alpha-D-Glucose 6-phosphate. ATP + alpha-D-Glucose <=> ADP + alpha-D-Glucose 6-phosphate (R01786, EC 2.7.1.2). Catalysed by glucokinase: BHS01_04265.
2) alpha-D-Glucose 6-phosphate => D-Glucose 1-phosphate. D-Glucose 1-phosphate <=> alpha-D-Glucose 6-phosphate (R00959, EC 5.4.2.2). Catalysed by phosphoglucomutase: BHS01_08465.
3) D-Glucose 1-phosphate => UDP-glucose. UTP + D-Glucose 1-phosphate <=> Diphosphate + UDP-glucose (R00289, EC 2.7.7.9). Catalysed by UTP--glucose-1-phosphate uridylyltransferase: BHS01_05030.

[Reaction sequence 4]
1) alpha-D-Galactose => alpha-D-Galactose 1-phosphate. ATP + alpha-D-Galactose <=> ADP + alpha-D-Galactose 1-phosphate (R01092, EC 2.7.1.6). Catalysed by galactokinase: BHS01_01015.
2) alpha-D-Galactose 1-phosphate => UDP-alpha-D-galactose. UDP-glucose + alpha-D-Galactose 1-phosphate <=> D-Glucose 1-phosphate + UDP-alpha-D-galactose (R00955, EC 2.7.7.12). Catalysed by UDPglucose--hexose-1-phosphate uridylyltransferase: BHS01_01020.

[Further reactions]
  D-Fructose 6-phosphate <=> D-Mannose 6-phosphate. D-Mannose 6-phosphate <=> D-Fructose 6-phosphate (R00772, EC 5.3.1.8). Catalysed by mannose-6-phosphate isomerase: BHS01_08525.
  UDP-glucose => UDP-glucuronate. UDP-glucose + H2O + 2 NAD+ <=> UDP-glucuronate + 2 NADH + 2 H+ (R00286, EC 1.1.1.22). Catalysed by UDPglucose 6-dehydrogenase: BHS01_09090, BHS01_10640.
  UDP-glucose <=> UDP-alpha-D-galactose (R00291, EC 5.1.3.2). Catalysed by UDP-glucose 4-epimerase: BHS01_04975.
  D-Glucose 1-phosphate => ADP-glucose. ATP + D-Glucose 1-phosphate <=> Diphosphate + ADP-glucose (R00948, EC 2.7.7.27). Catalysed by glucose-1-phosphate adenylyltransferase: BHS01_08505, BHS01_08510.
  alpha-D-Glucose 6-phosphate <=> D-Fructose 6-phosphate (R13199, EC 5.3.1.9). Catalysed by glucose-6-phosphate isomerase: pgi (BHS01_02855).
  D-Fructose => D-Fructose 6-phosphate. ATP + D-Fructose <=> ADP + D-Fructose 6-phosphate (R00760, EC 2.7.1.4). Catalysed by fructokinase: BHS01_03975.

This pathway is Biosynthesis of nucleotide sugars - Pseudolactococcus paracarnosus.
KEGG pathway lpaa01250
Class: Pathway map

[Modules complete in this genome]
  UDP-Glc biosynthesis, Glc => UDP-Glc (M00549)
  UDP-Gal biosynthesis, Gal => UDP-Gal (M00554)
  dTDP-L-Rha biosynthesis, Glc-1P => dTDP-L-Rha (M00793)
  UDP-GlcNAc biosynthesis, prokaryotes, Fru-6P => UDP-GlcNAc (M00909)
  UDP-MurNAc biosynthesis, Fru-6P => UDP-MurNAc (M00995)
